Cardiolipin Biosynthesis CL(8:0/12:0/a-15:0/a-25:0) (SMP0668269)

Organism: Rattus norvegicus
Category: Metabolite Pathway / Metabolic
Propagated by homology from SMP0227271

Summary
Cardiolipin (CL) is an important component of the inner mitochondrial membrane where it constitutes about 20% of the total lipid composition. It is essential for the optimal function of numerous enzymes that are involved in mitochondrial energy metabolism (Wikipedia). Cardiolipin biosynthesis occurs mainly in the mitochondria, but there also exists an alternative synthesis route for CDP-diacylglycerol that takes place in the endoplasmic reticulum. This second route may supplement this pathway. All membrane-localized enzymes are coloured dark green in the image. First, dihydroxyacetone phosphate (or glycerone phosphate) from glycolysis is used by the cytosolic enzyme glycerol-3-phosphate dehydrogenase [NAD(+)] to synthesize sn-glycerol 3-phosphate. Second, the mitochondrial outer membrane enzyme glycerol-3-phosphate acyltransferase esterifies an acyl-group to the sn-1 position of sn-glycerol 3-phosphate to form 1-acyl-sn-glycerol 3-phosphate (lysophosphatidic acid or LPA). Third, the enzyme 1-acyl-sn-glycerol-3-phosphate acyltransferase converts LPA into phosphatidic acid (PA or 1,2-diacyl-sn-glycerol 3-phosphate) by esterifying an acyl-group to the sn-2 position of the glycerol backbone. PA is then transferred to the inner mitochondrial membrane to continue cardiolipin synthesis. Fourth, magnesium-dependent phosphatidate cytidylyltransferase catalyzes the conversion of PA into CDP-diacylglycerol. Fifth, CDP-diacylglycerol--glycerol-3-phosphate 3-phosphatidyltransferase synthesizes phosphatidylglycerophosphate (PGP). Sixth, phosphatidylglycerophosphatase and protein-tyrosine phosphatase dephosphorylates PGP to form phosphatidylglycerol (PG). Last, cardiolipin synthase catalyzes the synthesis of cardiolipin by transferring a phosphatidyl group from a second CDP-diacylglycerol to PG. It requires a divalent metal cation cofactor.

References
PMID 15057822, PMID 22673903, PMID 15489334, PMID 15632090